Others in Escherichia coli EC4100B
Subsystem of AGORA2 Escherichia coli EC4100B, a genome-scale metabolic model of Escherichia coli EC4100B, version 2.01. It holds 6 reactions and 8 genes.

1. Carnityl-CoA dehydratse (CRNCDH), EC 4.2.1.149
   L-Carnitinyl-CoA ⇌ crotonobetainyl-CoA + H2O  (cytosol)
   Genes: ECOL_RS13830 or WP_001295419.1
   MetaNetX MNXR20191

2. 2,3-dihydroxybenzoate adenylate synthase (DHBS), EC 2.7.7.58
   2,3-Dihydroxybenzoate + ATP + H+ → (2,3-Dihydroxybenzoyl)adenylate + Diphosphate  (cytosol)
   Genes: ECOL_RS02095
   MetaNetX MNXR1543

3. Protein arginine iminohydrolase (PARGIH)
   L-Arginyl-Protein + H2O + H+ ⇌ Ammonium + Protein L-citrulline  (cytosol)
   Genes: ECOL_RS17285

4. NADPH protein-disulfide oxidoreductase (PRODTHLOX)
   NADP+ + Protein dithiol ⇌ H+ + NADPH + Protein disulfide  (cytosol)
   Genes: ECOL_RS12490
   MetaNetX MNXR7442

5. triphosphoribosyl-dephospho-CoA synthase (TPRDPCOAS)
   ATP + Dephospho-CoA + H+ ⇌ Adenine + 2-(5-triphosphoribosyl)-3-dephospho-CoA  (cytosol)
   Genes: ECOL_RS09815 or WP_001295473.1

6. Peptide-methionine thioredoxin-disulfide S-oxidoreductase (TRDOXOX)
   H2O + Peptide-L-methionine + Oxidized thioredoxin ⇌ Peptide-L-methionine (R)-S-oxide + Reduced thioredoxin  (cytosol)
   Genes: ECOL_RS00735
   MetaNetX MNXR85179